Histidine metabolism in Conexibacter woesei DSM 14684
Subsystem of KBase model GCF_000025265.1, a genome-scale metabolic model of Conexibacter woesei DSM 14684. It holds 17 reactions and 29 genes.
The model file names no subsystems; reactions are grouped by the subsystem or pathway that their identifiers have in BiGG, VMH, KEGG or MetaCyc, so a group may be only a fragment of its pathway.

reaction | equation | compartment | EC | gene rule | PMID
5-Amino-2-oxopentanoate:2-oxoglutarate aminotransferase | 2-Oxoglutarate + L-histidinol-phosphate <-> L-Glutamate + imidazole acetol-phosphate | cytosol | 2.6.1.9 | CWOE_RS18715 | -
N-Formyl-L-glutamate amidohydrolase | H2O + N-Formyl-L-glutamate <-> L-Glutamate + Formate | cytosol | 3.5.1.68 | CWOE_RS11950 and CWOE_RS24955 | -
5-Formiminotetrahydrofolate:L-glutamate N-formiminotransferase | L-Glutamate + 5-Formiminotetrahydrofolate <-> Tetrahydrofolate + N-Formimino-L-glutamate | cytosol | 2.1.2.5 | CWOE_RS15030 | -
N-Formimino-L-glutamate iminohydrolase | H2O + N-Formimino-L-glutamate <-> NH3 + N-Formyl-L-glutamate | cytosol | 3.5.3.13 | CWOE_RS18220 | -
1-(5-phospho-D-ribosyl)-ATP:diphosphate phospho-alpha-D-ribosyl-transferase | ATP + PRPP -> PPi + H+ + Phosphoribosyl-ATP | cytosol | 2.4.2.17 | CWOE_RS17645 or CWOE_RS17650 | -
Phosphoribosyl-ATP pyrophosphohydrolase | H2O + Phosphoribosyl-ATP -> PPi + 2 H+ + Phosphoribosyl-AMP | cytosol | 3.6.1.31 | CWOE_RS14230 | -
1-(5-phospho-D-ribosyl)-AMP 1,6-hydrolase | H2O + Phosphoribosyl-AMP <-> phosphoribosylformiminoaicar-phosphate | cytosol | 3.5.4.19 | CWOE_RS14230 | -
N-(5'-Phospho-D-ribosylformimino)-5-amino-1- (5''-phospho-D-ribosyl)-4-imidazolecarboxamide ketol-isomerase | H+ + phosphoribosylformiminoaicar-phosphate <-> phosphoribulosylformimino-AICAR-phosphate | cytosol | 5.3.1.16 | CWOE_RS17625 | -
Imidazole-glycerol-3-phosphate synthase | L-Glutamine + phosphoribulosylformimino-AICAR-phosphate -> L-Glutamate + 2 H+ + D-erythro-imidazol-glycerol-phosphate + AICAR | cytosol | 2.4.2.-, 4.1.3.-, 4.3.2.10 | CWOE_RS17630 and CWOE_RS17620 | -
D-erythro-1-(Imidazol-4-yl)glycerol 3-phosphate hydro-lyase | D-erythro-imidazol-glycerol-phosphate -> H2O + imidazole acetol-phosphate | cytosol | 4.2.1.19 | CWOE_RS17635 | -
L-Histidinol-phosphate phosphohydrolase | H2O + L-histidinol-phosphate -> Phosphate + L-Histidinol | cytosol | 3.1.3.15 | CWOE_RS31235 and CWOE_RS08425 | -
L-Histidinol:NAD+ oxidoreductase | NAD + L-Histidinol <-> NADH + H+ + L-Histidinal | cytosol | 1.1.1.23 | CWOE_RS17640 | -
L-Histidinal:NAD+ oxidoreductase | H2O + NAD + L-Histidinal -> NADH + 2 H+ + L-Histidine | cytosol | 1.1.1.23 | CWOE_RS17640 | -
L-histidine ammonia-lyase (urocanate-forming) | L-Histidine -> NH3 + Urocanate | cytosol | 4.3.1.3 | CWOE_RS18235 | -
4,5-Dihydro-4-oxo-5-imidazolepropanoate hydro-lyase | H+ + 4-Imidazolone-5-propanoate <-> H2O + Urocanate | cytosol | 4.2.1.49 | CWOE_RS18230 | -
4-imidazolone-5-propanoate amidohydrolase | H2O + H+ + 4-Imidazolone-5-propanoate -> N-Formimino-L-glutamate | cytosol | 3.5.2.7 | CWOE_RS18225 | -
Imidazole acetaldehyde:NAD+ oxidoreductase | H2O + NAD + Imidazole acetaldehyde -> NADH + 2 H+ + 4-Imidazoleacetate | cytosol | 1.2.1.3 | CWOE_RS22130 and CWOE_RS06250 and CWOE_RS19455 and CWOE_RS07105 and CWOE_RS19465 and CWOE_RS20535 and CWOE_RS20045 and CWOE_RS20295 and CWOE_RS25710 and CWOE_RS24410 and CWOE_RS05530 | -